Biosynthesis of unsaturated fatty acids in Caenorhabditis elegans
Subsystem of Caenorhabditis_elegans_metabolic_network_model_iCEL1273 (ImNotaGit/MTA), a genome-scale metabolic model of Caenorhabditis elegans. It holds 16 reactions and 26 genes.

1. steroyl-CoA,hydrogen-donor:oxygen oxidoreductase
   Stearoyl-CoA (n-C18:0CoA) + 2 Ferrocytochrome b5 + O2 => Octadecenoyl-CoA (n-C18:1CoA) + 2 Ferricytochrome b5 + 2 H2O  (cytosol)
   Genes: fat-7 or fat-6

2. DELTA12-fatty-acid desaturase
   Octadecenoyl-CoA (n-C18:1CoA) + 2 Ferrocytochrome b5 + O2 => linoleic coenzyme A + 2 Ferricytochrome b5 + 2 H2O  (cytosol)
   Genes: fat-2

3. OMEGA3-fatty acid desaturase
   linoleic coenzyme A + 2 Ferrocytochrome b5 + O2 => alpha-Linolenoyl-CoA + 2 Ferricytochrome b5 + 2 H2O  (cytosol)
   Genes: fat-1

4. DELTA6-fatty-acid desaturase
   alpha-Linolenoyl-CoA + 2 Ferrocytochrome b5 + O2 => stearidonyl coenzyme A + 2 Ferricytochrome b5 + 2 H2O  (cytosol)
   Genes: fat-3

5. long chain fatty acid elongation (Stearidonoyl-CoA to Icosatetraenoyl-CoA)
   stearidonyl coenzyme A + Malonyl-CoA + 2 NADPH + 3 H+ => eicosatetranoyl coenzyme A + CoA + 2 NADP+ + H2O + CO2  (cytosol)
   Genes: (elo-1 or elo-2) and let-767 and hpo-8 and art-1

6. OMEGA3-fatty acid desaturase
   eicosatetranoyl coenzyme A + 2 Ferrocytochrome b5 + O2 => timnodonyl coenzyme A + 2 Ferricytochrome b5 + 2 H2O  (cytosol)
   Genes: fat-1

7. linoleoyl-CoA desaturase
   linoleic coenzyme A + 2 Ferrocytochrome b5 + O2 => gamma-linolenoyl-CoA + 2 Ferricytochrome b5 + 2 H2O  (cytosol)
   Genes: fat-3

8. long chain fatty acid elongation (Linolenoyl-CoA to Eicosatrienoyl-CoA)
   gamma-linolenoyl-CoA + Malonyl-CoA + 2 NADPH + 3 H+ => dihomo-gamma-linolenyl coenzyme A + CoA + 2 NADP+ + H2O + CO2  (cytosol)
   Genes: (elo-1 or elo-2) and let-767 and hpo-8 and art-1

9. DELTA5-fatty-acid desaturase
   dihomo-gamma-linolenyl coenzyme A + 2 Ferrocytochrome b5 + O2 => C20:4-CoA + 2 Ferricytochrome b5 + 2 H2O  (cytosol)
   Genes: fat-4

10. DELTA5-fatty-acid desaturase
   C20:4-CoA + 2 Ferrocytochrome b5 + O2 => timnodonyl coenzyme A + 2 Ferricytochrome b5 + 2 H2O  (cytosol)
   Genes: fat-4

11. Archidonyl-CoA thioesterase
   C20:4-CoA + H2O => arachidonic acid + CoA + H+  (cytosol)
   Genes: K05B2.4 or (W03D8.8 or T05E7.1) or C31H5.6 or (C17C3.1 or C17C3.3 or C37H5.13 or F25E2.3)

12. OMEGA3-fatty acid desaturase
   dihomo-gamma-linolenyl coenzyme A + 2 Ferrocytochrome b5 + O2 => eicosatetranoyl coenzyme A + 2 Ferricytochrome b5 + 2 H2O  (cytosol)
   Genes: fat-1

13. Linoleoyl-CoA hydrolase
   linoleic coenzyme A + H2O => linoleic acid (all cis C18:2) n-6 + CoA + H+  (cytosol)
   Genes: K05B2.4 or (W03D8.8 or T05E7.1) or C31H5.6 or (C17C3.1 or C17C3.3 or C37H5.13 or F25E2.3)

14. DELTA9-fatty-acid desaturase
   Palmitoyl-CoA (n-C16:0CoA) + 2 Ferrocytochrome b5 + O2 => Palmitoleyl-coA + 2 Ferricytochrome b5 + 2 H2O  (cytosol)
   Genes: fat-5

15. long chain fatty acid elongation (Palmitoleyl-coA to Vaccenyl-coA)
   Palmitoleyl-coA + Malonyl-CoA + 2 NADPH + 3 H+ => Vaccenyl coenzyme A + CoA + 2 NADP+ + H2O + CO2  (cytosol)
   Genes: (elo-1 or elo-2 or elo-3 or elo-4 or elo-5 or elo-6 or elo-7 or elo-9) and let-767 and hpo-8 and art-1

16. Stearoyl-CoA thioesterase
   Stearoyl-CoA (n-C18:0CoA) + H2O => octadecanoate (n-C18:0) + CoA + H+  (cytosol)
   Genes: K05B2.4 or (W03D8.8 or T05E7.1) or C31H5.6 or (C17C3.1 or C17C3.3 or C37H5.13 or F25E2.3)

Genes: fat-7, fat-6, fat-2, fat-1, fat-3, elo-1, elo-2, let-767, hpo-8, art-1, fat-4, fat-5, elo-3, elo-4, elo-5, elo-6, elo-7, elo-9, K05B2.4, W03D8.8, T05E7.1, C31H5.6, C17C3.1, C17C3.3, C37H5.13, F25E2.3